Glycine, serine, alanine, and threonine metabolism in Acinetobacter baumannii AB 908 13
Subsystem of AGORA2 Acinetobacter baumannii AB 908 13, a genome-scale metabolic model of Acinetobacter baumannii AB 908 13, version 2.01. It holds 22 reactions and 25 genes.

reaction | equation | compartment | EC | gene rule | PMID
AACTOOR: Aminoacetone:Oxygen Oxidoreductase (Deaminating) (Flavin-Containing) | ammonioacetone + Water + O2 -> Hydrogen peroxide + methylglyoxal + Ammonium | cytosol | 1.4.3.21, 1.4.3.4, 1.4.3.6 | B763_RS0103255 | -
ASPKi: aspartate kinase, irreversible | L-aspartate + ATP -> 4-Phospho-L-aspartate + ADP | cytosol | - | 1221267.3.2832.peg | -
ASAD: aspartate-semialdehyde dehydrogenase | L-Aspartate 4-semialdehyde + Nicotinamide adenine dinucleotide phosphate + hydrogenphosphate <-> 4-Phospho-L-aspartate + proton + Nicotinamide adenine dinucleotide phosphate - reduced | cytosol | 1.2.1.11 | 1221267.3.2883_2.peg | -
CHOLD: choline dehydrogenase | Choline + Nicotinamide adenine dinucleotide -> betaine aldehyde + proton + Nicotinamide adenine dinucleotide - reduced | cytosol | 1.1.1.-, 1.1.1.1 | B763_RS0104595 | -
BETALDHx: betaine-aldehyde dehydrogenase | betaine aldehyde + Water + Nicotinamide adenine dinucleotide -> glycine betaine + 2 proton + Nicotinamide adenine dinucleotide - reduced | cytosol | 1.2.1.8 | B763_RS0104600 | -
BETALDHy: betaine-aldehyde dehydrogenase | betaine aldehyde + Water + Nicotinamide adenine dinucleotide phosphate -> glycine betaine + 2 proton + Nicotinamide adenine dinucleotide phosphate - reduced | cytosol | 1.2.1.8 | B763_RS0104600 | -
D_PROHOX: pro-D[c]:oxygen oxidoreductase (deaminating) | O2 + D-proline -> 1-pyrroline-2-carboxylate + Hydrogen peroxide + proton | cytosol | 1.4.3.3 | B763_RS0108620 | -
GLYD: glycerate dehydrogenase | proton + 3-hydroxypyruvate + Nicotinamide adenine dinucleotide - reduced <-> D-glycerate + Nicotinamide adenine dinucleotide | cytosol | 1.1.1.29 | B763_RS0106990 | -
GLYDy: Glycerate dehydrogenase (NADP) | proton + 3-hydroxypyruvate + Nicotinamide adenine dinucleotide phosphate - reduced <-> D-glycerate + Nicotinamide adenine dinucleotide phosphate | cytosol | 1.1.1.79, 1.1.1.81 | B763_RS0106990 | -
HSDx: homoserine dehydrogenase (NADH) | L-homoserine + Nicotinamide adenine dinucleotide <-> L-Aspartate 4-semialdehyde + proton + Nicotinamide adenine dinucleotide - reduced | cytosol | 1.1.1.3 | 1221267.3.2088.peg or 1221267.3.3612.peg | -
HSDy: homoserine dehydrogenase (NADPH) | L-homoserine + Nicotinamide adenine dinucleotide phosphate <-> L-Aspartate 4-semialdehyde + proton + Nicotinamide adenine dinucleotide phosphate - reduced | cytosol | 1.1.1.3 | 1221267.3.2088.peg or 1221267.3.3612.peg | -
HSK: homoserine kinase | ATP + L-homoserine -> ADP + proton + O-phosphonato-L-homoserine(2-) | cytosol | 2.7.1.39 | 1221267.3.508_6.peg | -
THRS: Threonine Synthase | Water + O-phosphonato-L-homoserine(2-) -> hydrogenphosphate + L-threonine | cytosol | 4.2.3.1 | 1221267.3.2087.peg | -
THRD_L: L-Threonine Deaminase | L-threonine -> 2-Oxobutanoate + Ammonium | cytosol | 4.3.1.19 | 1221267.3.2263_3.peg or 1221267.3.3555_2.peg | -
PGCDr: 3-Phospho-D-glycerateNAD+ 2-oxidoreductase | 3-Phospho-D-glycerate + Nicotinamide adenine dinucleotide <-> 3-phosphonatooxypyruvate(3-) + proton + Nicotinamide adenine dinucleotide - reduced | cytosol | 1.1.1.95 | B763_RS0107160 | -
PSERT: Phosphoserine Transaminase | 3-phosphonatooxypyruvate(3-) + L-glutamate -> 2-Oxoglutarate + O-Phospho-L-serine | cytosol | 2.6.1.52 | 1221267.3.1427_2.peg | -
PSP_L: Phosphoserine Phosphatase (L-Serine) | Water + O-Phospho-L-serine -> hydrogenphosphate + L-serine | cytosol | 3.1.3.3 | 1221267.3.1513_4.peg or 1221267.3.2373_4.peg or 1221267.3.250_4.peg or 1221267.3.2898_4.peg or 1221267.3.3538_4.peg | -
GHMT2r: Glycine Hydroxymethyltransferase, Reversible | L-serine + 5,6,7,8-Tetrahydrofolate <-> Glycine + Water + 5,10-Methylenetetrahydrofolate | cytosol | 2.1.2.1 | 1221267.3.1275.peg | -
GCCa: glycine-cleavage complex | Glycine + proton + Lipoylprotein -> S-Aminomethyldihydrolipoylprotein + Carbon dioxide | cytosol | 1.4.4.2 | B763_RS0117570 | -
GCCb: glycine cleavage complex | S-Aminomethyldihydrolipoylprotein + 5,6,7,8-Tetrahydrofolate -> Dihydrolipolprotein + 5,10-Methylenetetrahydrofolate + Ammonium | cytosol | 2.1.2.10 | B763_RS0119655 and unknown gene | -
GCCc: glycine-cleavage complex | Dihydrolipolprotein + Nicotinamide adenine dinucleotide -> proton + Lipoylprotein + Nicotinamide adenine dinucleotide - reduced | cytosol | 1.8.1.4 | B763_RS0116605 or (B763_RS0119655 and B763_RS0117570) or (B763_RS0119655 and unknown genes | -
SERD_D: d_Serine deaminase | D-serine -> Ammonium + Pyruvate | cytosol | 4.3.1.18 | B763_RS0104840 | -

Genes: B763_RS0103255, 1221267.3.2883_2.peg, 1221267.3.2832.peg, B763_RS0104600, B763_RS0104595, B763_RS0108620, B763_RS0117570, B763_RS0119655, B763_RS0116605, 1221267.3.1275.peg, B763_RS0106990, 1221267.3.2088.peg, 1221267.3.3612.peg, 1221267.3.508_6.peg, B763_RS0107160, 1221267.3.1427_2.peg, 1221267.3.1513_4.peg, 1221267.3.2373_4.peg, 1221267.3.250_4.peg, 1221267.3.2898_4.peg, 1221267.3.3538_4.peg, B763_RS0104840, 1221267.3.2263_3.peg, 1221267.3.3555_2.peg, 1221267.3.2087.peg